One subsystem of AGORA2 Escherichia coli O111 H8 str CVM9602, a genome-scale metabolic model of Escherichia coli O111 H8 str CVM9602, version 2.01: 11 reactions and 12 genes.

reaction | equation | compartment | EC | gene rule | PMID
Acetyl Coenzyme A C-Acetyltransferase | 2 Acetyl-CoA <-> Acetoacetyl-CoA + Coenzyme A | cytosol | 2.3.1.9 | (BC49_RS06215 or BC49_RS18140) or (BC49_RS06215 or BC49_RS05950 or BC49_RS18140) | -
anthranilate synthase | chorismate + L-glutamine -> anthranilate + L-glutamate + proton + Pyruvate | cytosol | 4.1.3.27 | 1165942.3.676_1.peg or 1165942.3.677_2_5.peg | -
anthranilate phosphoribosyltransferase | anthranilate + 5-Phospho-alpha-D-ribose 1-diphosphate -> Diphosphate + N-(5-Phospho-D-ribosyl)anthranilate | cytosol | 2.4.2.18 | 1165942.3.677_2_5.peg | -
phosphoribosylanthranilate isomerase | N-(5-Phospho-D-ribosyl)anthranilate <-> 1-(2-Carboxyphenylamino)-1-deoxy-D-ribulose 5-phosphate | cytosol | 5.3.1.24 | 1165942.3.678_9_6.peg | -
indole-3-glycerol-phosphate synthase | 1-(2-Carboxyphenylamino)-1-deoxy-D-ribulose 5-phosphate + proton -> C-(3-Indolyl)-glycerol 3-phosphate + Carbon dioxide + Water | cytosol | 4.1.1.48 | 1165942.3.678_9_6.peg | -
tryptophan synthase (indoleglycerol phosphate) | C-(3-Indolyl)-glycerol 3-phosphate + L-serine -> Glyceraldehyde 3-phosphate + Water + L-tryptophan | cytosol | 4.2.1.20 | 1165942.3.679_11.peg or 1165942.3.680_10.peg | -
(1S,2R)-1-C-(indol-3-yl)glycerol 3-phosphate | C-(3-Indolyl)-glycerol 3-phosphate <-> Glyceraldehyde 3-phosphate + Indole | cytosol | 4.2.1.20 | BC49_RS21580 and BC49_RS21575 | -
tryptophan synthase (indole) | Indole + L-serine -> Water + L-tryptophan | cytosol | 4.2.1.122, 4.2.1.20 | BC49_RS21575 and BC49_RS21580 | -
Tryptophan 2-monooxygenase | O2 + L-tryptophan -> Carbon dioxide + Water + Indole-3-acetamide | cytosol | 1.13.12.3 | - | -
Tryptophanase (L-tryptophan) irreversible | Water + L-tryptophan -> Indole + Ammonium + Pyruvate | cytosol | - | - | -
anthranilate synthase 2 | chorismate + Ammonium -> anthranilate + Water + proton + Pyruvate | cytosol | 4.1.3.27 | BC49_RS21590 and BC49_RS21595 | -

Genes: BC49_RS06215, BC49_RS18140, BC49_RS05950, 1165942.3.677_2_5.peg, 1165942.3.676_1.peg, BC49_RS21590, BC49_RS21595, 1165942.3.678_9_6.peg, 1165942.3.679_11.peg, 1165942.3.680_10.peg, BC49_RS21575, BC49_RS21580

Subsystem: Tryptophan metabolism